One subsystem of KBase model GCF_000230695.2, a genome-scale metabolic model of Rhodanobacter denitrificans: 19 reactions and 24 genes.
The model file names no subsystems; reactions are grouped by the subsystem or pathway that their identifiers have in BiGG, VMH, KEGG or MetaCyc, so a group may be only a fragment of its pathway.

- H2O + O-Succinyl-L-homoserine -> NH3 + Succinate + H+ + 2-Oxobutyrate in the cytosol. O-Succinyl-L-homoserine succinate-lyase (deaminating; 2-oxobutanoate-forming) (EC 2.5.1.48, 4.3.1.-), encoded by R2APBS1_RS03065.
- Acetyl-CoA + L-Homoserine -> CoA + O-Acetyl-L-homoserine in the cytosol. Acetyl-CoA:L-homoserine O-acetyltransferase (EC 2.3.1.31), encoded by R2APBS1_RS03060 and R2APBS1_RS11715.
- L-Cysteine + O-Acetyl-L-homoserine <-> Acetate + H+ + Cystathionine in the cytosol. O-Acetyl-L-homoserine succinate-lyase (adding cysteine) (EC 2.5.1.48), encoded by R2APBS1_RS03065.
- H2O + S-Adenosyl-homocysteine <-> Homocysteine + Adenosine in the cytosol. S-Adenosyl-L-homocysteine hydrolase (EC 3.3.1.1), encoded by R2APBS1_RS06775 and R2APBS1_RS15995.
- Homocysteine + 5-Methyltetrahydropteroyltri-L-glutamate <-> L-Methionine + Tetrahydropteroyltri-L-glutamate in the cytosol. 5-Methyltetrahydropteroyltri-L-glutamate:L-homocysteine S-methyltransferase (EC 2.1.1.14), encoded by R2APBS1_RS15965.
- H2O + ATP + L-Methionine -> Phosphate + PPi + S-Adenosyl-L-methionine + H+ in the cytosol. ATP:L-methionine S-adenosyltransferase (EC 2.5.1.6), encoded by R2APBS1_RS15970.
- S-Adenosyl-L-methionine + H+ -> CO2 + S-Adenosylmethioninamine in the cytosol. S-adenosyl-L-methionine carboxy-lyase [(5-deoxy-5-adenosyl)(3-aminopropyl)methylsulfonium-forming] (EC 4.1.1.50), encoded by R2APBS1_RS08275 and R2APBS1_RS16470.
- Putrescine + S-Adenosylmethioninamine -> H+ + 5-Methylthioadenosine + Spermidine in the cytosol. S-Adenosylmethioninamine:putrescine 3-aminopropyltransferase (EC 2.5.1.16), encoded by R2APBS1_RS18765.
- Phosphate + 5-Methylthioadenosine <-> Adenine + methylthioribose-1-phosphate in the cytosol. S-methyl-5'-thioadenosine:phosphate S-methyl-5-thio-alpha-D-ribosyl-transferase (EC 2.4.2.28), encoded by R2APBS1_RS10855.
- methylthioribose-1-phosphate <-> methylthioribulose-1-phosphate in the cytosol. 5-Methylthio-5-deoxy-D-ribose-1-phosphate ketol-isomerase (EC 5.3.1.23), encoded by R2APBS1_RS07285.
- methylthioribulose-1-phosphate -> H2O + 2,3-diketo5-methylthio-1-phosphopentane in the cytosol. S-Methyl-5-thio-D-ribulose-1-phosphate hydro-lyase (EC 4.2.1.109), encoded by R2APBS1_RS06755.
- 2,3-diketo5-methylthio-1-phosphopentane <-> 2-Hydroxy-3-keto-5-methylthiopentenyl-1-phosphate in the cytosol. 2,3-diketo-5-methylthiopentyl-1-phosphate keto---enol-isomerase (EC 3.1.3.77, 5.3.2.5), encoded by R2APBS1_RS06745.
- H2O + 2-Hydroxy-3-keto-5-methylthiopentenyl-1-phosphate -> Phosphate + 1,2-dihydroxy-3-keto-5-methylthiopentene in the cytosol. 2-hydroxy-5-(methylthio)-3-oxopent-1-enyl phosphate phosphohydrolase (EC 3.1.3.77, 3.1.3.87), encoded by R2APBS1_RS06745.
- O2 + 1,2-dihydroxy-3-keto-5-methylthiopentene -> Formate + 2 H+ + 4-methylthio 2-oxobutyrate in the cytosol. 1,2-dihydroxy-5-(methylthio)pent-1-en-3-one:oxygen oxidoreductase (formate-forming) (EC 1.13.11.54), encoded by R2APBS1_RS06750.
- L-Glutamate + 4-methylthio 2-oxobutyrate -> 2-Oxoglutarate + L-Methionine in the cytosol. 2-keto-4-methylthiobutyrate transamination (EC 2.6.1.5, 2.6.1.57), no gene assigned.
- H2O + L-Methionine + trdox <-> L-Methionine S-oxide + trdrd in the cytosol. L-methionine:oxidized-thioredoxin S-oxidoreductase (EC 1.8.4.13, 1.8.4.14), encoded by R2APBS1_RS08205 and R2APBS1_RS06800.
- Homocysteine + 5-Methyltetrahydrofolate <-> L-Methionine + Tetrahydrofolate in the cytosol. 5-Methyltetrahydrofolate:L-homocysteine S-methyltransferase (EC 2.1.1.13), encoded by R2APBS1_RS06190 and R2APBS1_RS06195.
- H2S + O-Acetyl-L-serine -> Acetate + L-Cysteine in the cytosol. O3-acetyl-L-serine:hydrogen-sulfide 2-amino-2-carboxyethyltransferase (EC 2.5.1.47, 2.5.1.65), encoded by (R2APBS1_RS11205 and R2APBS1_RS03055 and R2APBS1_RS07390) or R2APBS1_RS14005.
- H2O + L-Cysteine <-> NH3 + Pyruvate + H+ + H2S in the cytosol. L-Cysteine hydrogen-sulfide-lyase (deaminating; pyruvate-forming) (EC 4.1.99.1, 4.4.1.1, 4.4.1.28), encoded by R2APBS1_RS02785.

Subsystem: Cysteine and methionine metabolism